Other Amino Acid Metabolism in Phaeobacter gallaeciensis JL2886
Subsystem of EMBL GEMs Phaeobacter gallaeciensis JL2886, a genome-scale metabolic model of Phaeobacter gallaeciensis JL2886. It holds 3 reactions and 6 genes.
The model file names no subsystems; reactions are grouped by the subsystem or pathway that their identifiers have in BiGG, VMH, KEGG or MetaCyc, so a group may be only a fragment of its pathway.

1. Choline dehydrogenase, EC 1.1.1.1
   Choline + NAD+ => Betaine aldehyde + H+ + NADH  (cytosol)
   Genes: WP_065270762.1 or WP_065271753.1

2. D amino acid oxidase, EC 1.4.3.3
   D-Alanine + H2O + O2 => Hydrogen peroxide + Ammonium + Pyruvate  (cytosol)
   Genes: WP_065271357.1

3. G glutamyltransferase, EC 2.3.2.2
   L-Alanine + Reduced glutathione => Cys-Gly + 5 L Glutamyl L alanine  (cytosol)
   Genes: WP_065271935.1 or (WP_065271107.1 and WP_065273627.1)

Genes: WP_065270762.1, WP_065271753.1, WP_065271357.1, WP_065271935.1, WP_065271107.1, WP_065273627.1